Urea cycle in Shigella flexneri K 227
Subsystem of AGORA2 Shigella flexneri K 227, a genome-scale metabolic model of Shigella flexneri K 227, version 2.01. It holds 7 reactions and 10 genes.

- Acetyl-CoA + L-glutamate → N-acetyl-L-glutamate(2-) + Coenzyme A + proton in the cytosol. N-acetylglutamate synthase (EC 2.3.1.1), encoded by 766147.3.3403_1.peg.
- N(2)-acetyl-L-ornithine + Water ⇌ Acetate + Ornithine in the cytosol. Acetylornithine deacetylase, reversible (EC 3.5.1.14, 3.5.1.16), encoded by 766147.3.1475_14.peg or 766147.3.1797_10.peg or 766147.3.1798_10.peg.
- Carbamoyl phosphate + Ornithine ⇌ L-citrulline + proton + hydrogenphosphate in the cytosol. ornithine carbamoyltransferase (EC 2.1.3.3), encoded by 766147.3.5092_21.peg.
- proton + Ornithine → Carbon dioxide + Putrescine in the cytosol. Ornithine Decarboxylase (EC 4.1.1.17), encoded by SFK227_RS01845 or SFK227_RS18010 or SFK227_RS18000.
- S-Adenosylmethioninamine + Putrescine → 5-Methylthioadenosine + proton + Spermidine in the cytosol. Spermidine Synthase (EC 2.5.1.16), encoded by SFK227_RS00580.
- 2-acetamido-5-oxopentanoate + Nicotinamide adenine dinucleotide phosphate + hydrogenphosphate ⇌ N-acetyl-L-gamma-glutamyl phosphate(3-) + proton + Nicotinamide adenine dinucleotide phosphate - reduced in the cytosol. N-acetyl-g-glutamyl-phosphate reductase (EC 1.2.1.38), encoded by 766147.3.4051_5.peg.
- L-Glutamate 5-semialdehyde → 1-Pyrroline-5-carboxylate + Water + proton in the cytosol. L-Glutamate 5-Semialdehyde Dehydratase (Spontaneous), no gene assigned.